Novobiocin biosynthesis in Paludibacter propionicigenes (strain DSM 17365 / JCM 13257 / WB4)
Subsystem of Path2Models BMID000000140296, a genome-scale metabolic model of Paludibacter propionicigenes (strain DSM 17365 / JCM 13257 / WB4). It holds 2 reactions and 4 genes.
The model assigns no subsystems; reactions are grouped by the KEGG pathway of their KEGG reaction, so a group may be only a fragment of its pathway. Arrows are two-way because the pipeline did not curate directions.

1. L-tyrosine:2-oxoglutarate aminotransferase (MNXR32524_i), EC 2.6.1.1, 2.6.1.5, 2.6.1.57, 2.6.1.9
   2-oxoglutarate + L-tyrosine zwitterion <-> 3-(4-hydroxyphenyl)pyruvate + L-glutamate  (intracellular)
   Genes: Palpr_1065 or Palpr_2603 or Palpr_3041
   KEGG R00734

2. Prephenate:NAD+ oxidoreductase(decarboxylating) (MNXR4402_i), EC 1.3.1.12, 1.3.1.43, 1.3.1.52
   prephenate + NAD(+) <-> NADH(2-) + CO(2) + 3-(4-hydroxyphenyl)pyruvate  (intracellular)
   Genes: MetaCyc_GHIQ_2760_MONOMER
   KEGG R01728

Genes: Palpr_1065, Palpr_2603, Palpr_3041, MetaCyc_GHIQ_2760_MONOMER